Nucleotide Metabolism in an organism or community that the file does not name
Subsystem of GCF_000011065.1-checkpoint (canc1993/cheshire-gapfilling), a genome-scale metabolic model of an organism or community that the file does not name. It holds 4 reactions and 5 genes.
The model file names no subsystems; reactions are grouped by the subsystem or pathway that their identifiers have in BiGG, VMH, KEGG or MetaCyc, so a group may be only a fragment of its pathway.

1. Adenylate kinase (Inorganic triphosphate), EC 2.7.4.3
   AMP + Inorganic triphosphate ⇌ ADP + Diphosphate  (cytosol)
   Genes: NP_813298.1

2. CMP deaminase, EC 3.5.4.12
   CMP + H+ + H2O → Ammonium + UMP  (cytosol)
   Genes: G_NP_809234_1 or NP_813171.1

3. CTP synthase  NH3, EC 6.3.4.2
   ATP + Ammonium + UTP → ADP + CTP + 2 H+ + Phosphate  (cytosol)
   Genes: NP_809503.1

4. 5-Methylcytosine aminohydrolase, EC 3.5.4.1
   H+ + H2O + 5-Methylcytosine ⇌ Ammonium + Thymine  (cytosol)
   Genes: NP_811147.1